139 (SBRG/bigg_models), a genome-scale metabolic model of an organism or community that the file does not name: subsystems with one or two reactions

Alternate Carbon metabolism
- 2,4-Dihydroxyhept-2-enedioate → Pyruvate + Succinic semialdehyde in the cytosol. 2,4-dihydroxyhept-2-ene-1,7-dioic acid aldolase (EC 4.1.2, 4.1.2.52), encoded by ECO111_5209 and rhmA.

Transport Outer Membrane
- Salmochelin-S4-Fe-III [extracellular] + H+ [periplasm] → H+ [cytosol] + Salmochelin-S4-Fe-III [periplasm]. Salmochelin S4 Fe III transport via ton system extracellular, encoded by (ECO111_0613 or ECO111_2872) and (ECO111_1986 and ECO111_3833 and ECO111_3834).

Histidine metabolism
- H2O + Urocanate → 4-Imidazolone-5-propanoate in the cytosol. UROCANH, no gene assigned. Closed in the default model.

Translation
- alpha-D-Ribose 5-phosphate + 2 H+ + Uracil → Pseudouridine 5-phosphate + H2O in the cytosol. Pseudouridylate synthase, encoded by ECO111_3316.

Urea Cycle
- Urea + 2 H+ + H2O → 2 Ammonium + CO2 in the cytosol. Urease (EC 3.5.1.5), encoded by ECO111_1228 and ECO111_1229 and ECO111_1227.

Tryptophan metabolism
- 2-Oxoglutarate + L-Tryptophan ⇌ L-Glutamate + Indolepyruvate in the cytosol. Tryptophan transaminase (EC 2.6.1.27), encoded by ECO111_4928 or ECO111_4928.

Tyrosine metabolism
- H2O + 2-Oxohept-3-ene-1,7-dioate → 2,4-Dihydroxyhept-2-enedioate in the cytosol. 2-oxo-hept-3-ene-1,7-dioate hydratase (EC 4.2.1.-), encoded by ECO111_5210.

Phenylalanine Metabolism
- H2 + Phenylacetyl-CoA + O2 → 1,2-Dihydroxy-1,2-dihydrophenylacetyl-CoA in the cytosol. Phenylacetyl-CoA oxygenase/reductase, encoded by ECO111_1784 and ECO111_1786 and ECO111_1783 and ECO111_1785 and ECO111_1782.

purine metabolism
- ATP + dAMP ⇌ dADP + ADP in the cytosol. DAMPK, encoded by ECO111_0509.

Lipopolysaccharide Biosynthesis Recycling
- periplasmic lipid A binding protein + 1' Phosphoethanolamin lipidIVa → 1' Phosphoethanolamin lipidIVa in the periplasm. Phosphoethanolamine lipid IVa transport via vector periplasm to extracellular, encoded by (ECO111_4026 and ECO111_5145 and ECO111_5146) or (ECO111_4026 and ECO111_5145 and ECO111_5146 and ECO111_4024).
- 1' Phosphoethanolamin lipidIVa [periplasm] → 1' Phosphoethanolamin lipidIVa [extracellular] + periplasmic lipid A binding protein [periplasm]. Phosphoethanolamine lipid IVa transport via vector periplasm to extracellular, encoded by ECO111_0058 and ECO111_0671.